Pathway: Biosynthesis of secondary metabolites - Planktomarina temperata (part 1 of 3)
KEGG pathway ptp01110
Organism: Planktomarina temperata (Prokaryotes > Bacteria > Alphaproteobacteria > Planktomarina)
Derived from the reference map by orthology, which does not show that the pathway is active here.
Class: Pathway map

Valine/isoleucine biosynthesis, pyruvate => valine / 2-oxobutanoate => isoleucine (module M00019, complete in this genome)
(1) Pyruvate <=> (S)-2-Acetolactate. (S)-2-Acetolactate + CO2 <=> 2 Pyruvate (R00226, EC 2.2.1.6). Catalysed by acetolactate synthase I/II/III large subunit: RCA23_c08250, ilvI (RCA23_c17050), RCA23_c18700; acetolactate synthase I/III small subunit: RCA23_c17040.
(2) (S)-2-Acetolactate <=> 3-Hydroxy-3-methyl-2-oxobutanoic acid (R05071, EC 1.1.1.86). Catalysed by ketol-acid reductoisomerase: ilvC (RCA23_c02430).
(3) 3-Hydroxy-3-methyl-2-oxobutanoic acid <=> (R)-2,3-Dihydroxy-3-methylbutanoate. (R)-2,3-Dihydroxy-3-methylbutanoate + NADP+ <=> 3-Hydroxy-3-methyl-2-oxobutanoic acid + NADPH + H+ (R04440, EC 1.1.1.86). Catalysed by ketol-acid reductoisomerase: ilvC.
Alternative to steps 2-3: (S)-2-Acetolactate => (R)-2,3-Dihydroxy-3-methylbutanoate. (R)-2,3-Dihydroxy-3-methylbutanoate + NADP+ <=> (S)-2-Acetolactate + NADPH + H+ (R04439, EC 1.1.1.86). Catalysed by ketol-acid reductoisomerase: ilvC.
(4) (R)-2,3-Dihydroxy-3-methylbutanoate <=> 3-Methyl-2-oxobutanoic acid. (R)-2,3-Dihydroxy-3-methylbutanoate <=> 3-Methyl-2-oxobutanoic acid + H2O (R04441, EC 4.2.1.9). Catalysed by dihydroxy-acid dehydratase: ilvD1 (RCA23_c03310).
(5) 3-Methyl-2-oxobutanoic acid <=> L-Valine. L-Valine + 2-Oxoglutarate <=> 3-Methyl-2-oxobutanoic acid + L-Glutamate (R01214, EC 2.6.1.42). Catalysed by branched-chain amino acid aminotransferase: ilvE (RCA23_c04370), RCA23_c09380, RCA23_c30620.
(6) New starting compound: 2-Oxobutanoate <=> (S)-2-Aceto-2-hydroxybutanoate. Pyruvate + 2-Oxobutanoate <=> (S)-2-Aceto-2-hydroxybutanoate + CO2 (R08648, EC 2.2.1.6). Catalysed by acetolactate synthase I/II/III large subunit: RCA23_c08250, ilvI, RCA23_c18700; acetolactate synthase I/III small subunit: RCA23_c17040.
(7) (S)-2-Aceto-2-hydroxybutanoate <=> (R)-3-Hydroxy-3-methyl-2-oxopentanoate (R05069, EC 1.1.1.86). Catalysed by ketol-acid reductoisomerase: ilvC.
(8) (R)-3-Hydroxy-3-methyl-2-oxopentanoate <=> (R)-2,3-Dihydroxy-3-methylpentanoate. (R)-2,3-Dihydroxy-3-methylpentanoate + NADP+ <=> (R)-3-Hydroxy-3-methyl-2-oxopentanoate + NADPH + H+ (R05068, EC 1.1.1.86). Catalysed by ketol-acid reductoisomerase: ilvC.
(9) (R)-2,3-Dihydroxy-3-methylpentanoate <=> (S)-3-Methyl-2-oxopentanoic acid. (R)-2,3-Dihydroxy-3-methylpentanoate <=> (S)-3-Methyl-2-oxopentanoic acid + H2O (R05070, EC 4.2.1.9). Catalysed by dihydroxy-acid dehydratase: ilvD1.
(10) (S)-3-Methyl-2-oxopentanoic acid <=> L-Isoleucine. L-Isoleucine + 2-Oxoglutarate <=> (S)-3-Methyl-2-oxopentanoic acid + L-Glutamate (R02199, EC 2.6.1.42). Catalysed by branched-chain amino acid aminotransferase: ilvE, RCA23_c09380, RCA23_c30620.

C5 isoprenoid biosynthesis, non-mevalonate pathway (module M00096, complete in this genome)
(1) D-Glyceraldehyde 3-phosphate + Pyruvate <=> 1-Deoxy-D-xylulose 5-phosphate. Pyruvate + D-Glyceraldehyde 3-phosphate <=> 1-Deoxy-D-xylulose 5-phosphate + CO2 (R05636, EC 2.2.1.7). Catalysed by 1-deoxy-D-xylulose-5-phosphate synthase: dxs1 (RCA23_c04430), dxs2 (RCA23_c29710).
(2) 1-Deoxy-D-xylulose 5-phosphate <=> 2-C-Methyl-D-erythritol 4-phosphate. 2-C-Methyl-D-erythritol 4-phosphate + NADP+ <=> 1-Deoxy-D-xylulose 5-phosphate + NADPH + H+ (R05688, EC 1.1.1.267). Catalysed by 1-deoxy-D-xylulose-5-phosphate reductoisomerase: dxr (RCA23_c15210).
(3) 2-C-Methyl-D-erythritol 4-phosphate <=> 4-(Cytidine 5'-diphospho)-2-C-methyl-D-erythritol. 2-C-Methyl-D-erythritol 4-phosphate + CTP <=> 4-(Cytidine 5'-diphospho)-2-C-methyl-D-erythritol + Diphosphate (R05633, EC 2.7.7.60). Catalysed by 2-C-methyl-D-erythritol 4-phosphate cytidylyltransferase / 2-C-methyl-D-erythritol 2,4-cyclodiphosphate synthase: ispF (RCA23_c15720).
(4) 4-(Cytidine 5'-diphospho)-2-C-methyl-D-erythritol <=> 2-Phospho-4-(cytidine 5'-diphospho)-2-C-methyl-D-erythritol. 4-(Cytidine 5'-diphospho)-2-C-methyl-D-erythritol + ATP <=> 2-Phospho-4-(cytidine 5'-diphospho)-2-C-methyl-D-erythritol + ADP (R05634, EC 2.7.1.148). Catalysed by 4-diphosphocytidyl-2-C-methyl-D-erythritol kinase: ispE (RCA23_c05820).
(5) 2-Phospho-4-(cytidine 5'-diphospho)-2-C-methyl-D-erythritol <=> 2-C-Methyl-D-erythritol 2,4-cyclodiphosphate. 2-Phospho-4-(cytidine 5'-diphospho)-2-C-methyl-D-erythritol <=> 2-C-Methyl-D-erythritol 2,4-cyclodiphosphate + CMP (R05637, EC 4.6.1.12). Catalysed by 2-C-methyl-D-erythritol 4-phosphate cytidylyltransferase / 2-C-methyl-D-erythritol 2,4-cyclodiphosphate synthase: ispF.
(6) 2-C-Methyl-D-erythritol 2,4-cyclodiphosphate <=> 1-Hydroxy-2-methyl-2-butenyl 4-diphosphate. 2-C-Methyl-D-erythritol 2,4-cyclodiphosphate + 2 Reduced ferredoxin <=> 1-Hydroxy-2-methyl-2-butenyl 4-diphosphate + H2O + 2 Oxidized ferredoxin (R08689, EC 1.17.7.1). Catalysed by (E)-4-hydroxy-3-methylbut-2-enyl-diphosphate synthase: ispG (RCA23_c14470). Alternatively: 1-Hydroxy-2-methyl-2-butenyl 4-diphosphate + H2O + Oxidized flavodoxin <=> 2-C-Methyl-D-erythritol 2,4-cyclodiphosphate + Reduced flavodoxin (R10859, EC 1.17.7.3). Catalysed by (E)-4-hydroxy-3-methylbut-2-enyl-diphosphate synthase: ispG.
(7) 1-Hydroxy-2-methyl-2-butenyl 4-diphosphate <=> Isopentenyl diphosphate. 1-Hydroxy-2-methyl-2-butenyl 4-diphosphate + 2 Reduced ferredoxin + 2 H+ <=> Isopentenyl diphosphate + 2 Oxidized ferredoxin + H2O (R05884, EC 1.17.7.4). Catalysed by 4-hydroxy-3-methylbut-2-en-1-yl diphosphate reductase: ispH (RCA23_c25800).
(8) Isopentenyl diphosphate <=> Dimethylallyl diphosphate (R01123, EC 5.3.3.2). Catalysed by isopentenyl-diphosphate Delta-isomerase: idi1 (RCA23_c00200), idi2 (RCA23_c29720).

Tryptophan biosynthesis, chorismate => tryptophan (module M00023, complete in this genome)
(1) Chorismate <=> Anthranilate. Chorismate + Ammonia <=> Anthranilate + Pyruvate + H2O (R00985, EC 4.1.3.27). Catalysed by anthranilate synthase component I: trpE (RCA23_c17290); anthranilate synthase component II: trpG (RCA23_c14950). Alternatively: Chorismate + L-Glutamine <=> Anthranilate + Pyruvate + L-Glutamate (R00986, EC 4.1.3.27). Catalysed by anthranilate synthase component I: trpE; anthranilate synthase component II: trpG.
(2) Anthranilate <=> N-(5-Phospho-D-ribosyl)anthranilate. N-(5-Phospho-D-ribosyl)anthranilate + Diphosphate <=> Anthranilate + 5-Phospho-alpha-D-ribose 1-diphosphate (R01073, EC 2.4.2.18). Catalysed by anthranilate phosphoribosyltransferase: trpD (RCA23_c14940).
(3) N-(5-Phospho-D-ribosyl)anthranilate <=> 1-(2-Carboxyphenylamino)-1-deoxy-D-ribulose 5-phosphate (R03509, EC 5.3.1.24). Catalysed by phosphoribosylanthranilate isomerase: trpF (RCA23_c19960).
(4) 1-(2-Carboxyphenylamino)-1-deoxy-D-ribulose 5-phosphate <=> Indoleglycerol phosphate. 1-(2-Carboxyphenylamino)-1-deoxy-D-ribulose 5-phosphate <=> Indoleglycerol phosphate + CO2 + H2O (R03508, EC 4.1.1.48). Catalysed by indole-3-glycerol phosphate synthase: trpC (RCA23_c14930).
(5) Indoleglycerol phosphate <=> L-Tryptophan. L-Serine + Indoleglycerol phosphate <=> L-Tryptophan + D-Glyceraldehyde 3-phosphate + H2O (R02722, EC 4.2.1.20). Catalysed by tryptophan synthase alpha chain: trpA (RCA23_c14110); tryptophan synthase beta chain: trpB (RCA23_c19950).

Lycopene biosynthesis, geranylgeranyl-PP => lycopene (module M00097, complete in this genome)
(1) Geranylgeranyl diphosphate <=> Prephytoene diphosphate. 2 Geranylgeranyl diphosphate <=> Diphosphate + Prephytoene diphosphate (R02065, EC 2.5.1.32). Catalysed by 15-cis-phytoene synthase: RCA23_c16650, crtB (RCA23_c29560).
(2) Prephytoene diphosphate <=> 15-cis-Phytoene. Prephytoene diphosphate <=> Diphosphate + 15-cis-Phytoene (R04218, EC 2.5.1.32). Catalysed by 15-cis-phytoene synthase: RCA23_c16650, crtB.
(3) 15-cis-Phytoene <=> 15,9'-dicis-Phytofluene. Reaction R09653. No gene is listed for this step.
(4) 15,9'-dicis-Phytofluene <=> 9,15,9'-tricis-zeta-Carotene. Reaction R09654. No gene is listed for this step.
(5) 9,15,9'-tricis-zeta-Carotene <=> 9,9'-dicis-zeta-Carotene. Reaction R09655. No gene is listed for this step.
(6) 9,9'-dicis-zeta-Carotene <=> 7,9,9'-tricis-Neurosporene. Reaction R09656. No gene is listed for this step.
(7) 7,9,9'-tricis-Neurosporene <=> 7,9,7',9'-tetracis-Lycopene. Reaction R09658. No gene is listed for this step.
(8) 7,9,7',9'-tetracis-Lycopene <=> Lycopene. Reaction R07512. No gene is listed for this step.
(9) From the product of step 2: 15-cis-Phytoene <=> all-trans-Phytofluene. 15-cis-Phytoene + Acceptor <=> all-trans-Phytofluene + Reduced acceptor (R09692, EC 1.3.99.28, 1.3.99.29, 1.3.99.31). Catalysed by phytoene desaturase: crtI (RCA23_c29550).
(10) all-trans-Phytofluene <=> all-trans-zeta-Carotene. all-trans-Phytofluene + Acceptor <=> all-trans-zeta-Carotene + Reduced acceptor (R04787, EC 1.3.99.28, 1.3.99.29, 1.3.99.31). Catalysed by phytoene desaturase: crtI.
(11) all-trans-zeta-Carotene <=> all-trans-Neurosporene. all-trans-zeta-Carotene + Reduced acceptor + Oxygen <=> all-trans-Neurosporene + 2 H2O + Acceptor (R04798, EC 1.3.99.26, 1.3.99.28, 1.3.99.31). Catalysed by phytoene desaturase: crtI.
(12) all-trans-Neurosporene <=> Lycopene. all-trans-Neurosporene + Reduced acceptor + Oxygen <=> Lycopene + Acceptor + 2 H2O (R04800, EC 1.3.99.26, 1.3.99.31). Catalysed by phytoene desaturase: crtI.

Spirilloxanthin biosynthesis, bacteria, lycopene => spirilloxanthin (module M01039, complete in this genome)
(1) Lycopene <=> 1-Hydroxy-1,2-dihydrolycopene. Lycopene + H2O <=> 1-Hydroxy-1,2-dihydrolycopene (R07519, EC 4.2.1.131). Catalysed by carotenoid 1,2-hydratase: crtC (RCA23_c29570).
(2) 1-Hydroxy-1,2-dihydrolycopene <=> 3,4-Dehydrorhodopin. 1-Hydroxy-1,2-dihydrolycopene + Acceptor <=> 3,4-Dehydrorhodopin + Reduced acceptor (R07520, EC 1.3.99.27). Catalysed by 1-hydroxycarotenoid 3,4-desaturase: crtD (RCA23_c29580).
(3) 3,4-Dehydrorhodopin <=> Anhydrorhodovibrin. 3,4-Dehydrorhodopin + S-Adenosyl-L-methionine <=> Anhydrorhodovibrin + S-Adenosyl-L-homocysteine (R07521, EC 2.1.1.210). Catalysed by demethylspheroidene O-methyltransferase: crtF (RCA23_c29600).
(4) Anhydrorhodovibrin <=> Rhodovibrin. Anhydrorhodovibrin + H2O <=> Rhodovibrin (R07522, EC 4.2.1.131). Catalysed by carotenoid 1,2-hydratase: crtC.
(5) Rhodovibrin <=> Hydroxyspirilloxanthin (R07523, EC 1.3.99.27). Catalysed by 1-hydroxycarotenoid 3,4-desaturase: crtD.
(6) Hydroxyspirilloxanthin <=> Spirilloxanthin. Hydroxyspirilloxanthin + S-Adenosyl-L-methionine <=> Spirilloxanthin + S-Adenosyl-L-homocysteine (R07524, EC 2.1.1.210). Catalysed by demethylspheroidene O-methyltransferase: crtF.

Leucine biosynthesis, 2-oxoisovalerate => 2-oxoisocaproate (module M00432, complete in this genome)
(1) 3-Methyl-2-oxobutanoic acid + Acetyl-CoA <=> alpha-Isopropylmalate. alpha-Isopropylmalate + CoA <=> Acetyl-CoA + 3-Methyl-2-oxobutanoic acid + H2O (R01213, EC 2.3.3.13). Catalysed by 2-isopropylmalate synthase: RCA23_c09520, leuA (RCA23_c25140).
(2) alpha-Isopropylmalate <=> (2R,3S)-3-Isopropylmalate. alpha-Isopropylmalate <=> 2-Isopropylmaleate + H2O (R03968, EC 4.2.1.33). Catalysed by 3-isopropylmalate/(R)-2-methylmalate dehydratase large subunit: leuC1 (RCA23_c04930), leuC2 (RCA23_c08580); 3-isopropylmalate/(R)-2-methylmalate dehydratase small subunit: leuD1 (RCA23_c04920), leuD2 (RCA23_c08590). Then: (2R,3S)-3-Isopropylmalate <=> 2-Isopropylmaleate + H2O (R04001, EC 4.2.1.33). Catalysed by 3-isopropylmalate/(R)-2-methylmalate dehydratase large subunit: leuC1, leuC2; 3-isopropylmalate/(R)-2-methylmalate dehydratase small subunit: leuD1, leuD2.
(3) (2R,3S)-3-Isopropylmalate => 4-Methyl-2-oxopentanoate. (2R,3S)-3-Isopropylmalate + NAD+ <=> (2S)-2-Isopropyl-3-oxosuccinate + NADH + H+ (R04426, EC 1.1.1.85). Catalysed by 3-isopropylmalate dehydrogenase: leuB (RCA23_c04900). Then: 4-Methyl-2-oxopentanoate + CO2 <=> (2S)-2-Isopropyl-3-oxosuccinate (R01652). Non-enzymatic.

dTDP-L-Rha biosynthesis, Glc-1P => dTDP-L-Rha (module M00793, complete in this genome)
(1) D-Glucose 1-phosphate <=> dTDP-glucose. dTTP + D-Glucose 1-phosphate <=> Diphosphate + dTDP-glucose (R02328, EC 2.7.7.24). Catalysed by glucose-1-phosphate thymidylyltransferase: rfbA (RCA23_c06940).
(2) dTDP-glucose <=> dTDP-4-oxo-6-deoxy-D-glucose. dTDP-glucose <=> dTDP-4-oxo-6-deoxy-D-glucose + H2O (R06513, EC 4.2.1.46). Catalysed by dTDP-glucose 4,6-dehydratase: rfbB (RCA23_c07030), RCA23_c18710.
(3) dTDP-4-oxo-6-deoxy-D-glucose <=> dTDP-4-dehydro-beta-L-rhamnose (R06514, EC 5.1.3.13). Catalysed by dTDP-4-dehydrorhamnose 3,5-epimerase: rfbC (RCA23_c07040).
(4) dTDP-4-dehydro-beta-L-rhamnose <=> dTDP-L-rhamnose. dTDP-L-rhamnose + NADP+ <=> dTDP-4-dehydro-beta-L-rhamnose + NADPH + H+ (R02777, EC 1.1.1.133). Catalysed by dTDP-4-dehydrorhamnose reductase: rfbD (RCA23_c07020).

C10-C20 isoprenoid biosynthesis, bacteria (module M00364, complete in this genome)
(1) Dimethylallyl diphosphate + Isopentenyl diphosphate <=> Geranyl diphosphate. Dimethylallyl diphosphate + Isopentenyl diphosphate <=> Diphosphate + Geranyl diphosphate (R01658, EC 2.5.1.1). Catalysed by farnesyl diphosphate synthase: ispA (RCA23_c04420); geranylgeranyl diphosphate synthase, type II: crtE (RCA23_c29590).
(2) Geranyl diphosphate + Isopentenyl diphosphate <=> trans,trans-Farnesyl diphosphate. Geranyl diphosphate + Isopentenyl diphosphate <=> Diphosphate + trans,trans-Farnesyl diphosphate (R02003, EC 2.5.1.10). Catalysed by farnesyl diphosphate synthase: ispA; geranylgeranyl diphosphate synthase, type II: crtE.
(3) trans,trans-Farnesyl diphosphate + Isopentenyl diphosphate <=> Geranylgeranyl diphosphate. trans,trans-Farnesyl diphosphate + Isopentenyl diphosphate <=> Diphosphate + Geranylgeranyl diphosphate (R02061, EC 2.5.1.29). Catalysed by geranylgeranyl diphosphate synthase, type II: crtE.

Cysteine biosynthesis, serine => cysteine (module M00021, complete in this genome)
(1) L-Serine <=> O-Acetyl-L-serine. L-Serine + Acetyl-CoA <=> O-Acetyl-L-serine + CoA (R00586, EC 2.3.1.30). Catalysed by serine O-acetyltransferase: cysE (RCA23_c18020).
(2) O-Acetyl-L-serine + Hydrogen sulfide <=> L-Cysteine. O-Acetyl-L-serine + Hydrogen sulfide <=> L-Cysteine + Acetate (R00897, EC 2.5.1.47). Catalysed by cysteine synthase: cysK1 (RCA23_c10860), cysK2 (RCA23_c22530).

Histidine biosynthesis, PRPP => histidine (module M00026, partly present)
(1) 5-Phospho-alpha-D-ribose 1-diphosphate <=> 1-(5-Phospho-D-ribosyl)-ATP. 1-(5-Phospho-D-ribosyl)-ATP + Diphosphate <=> ATP + 5-Phospho-alpha-D-ribose 1-diphosphate (R01071, EC 2.4.2.17). Catalysed by ATP phosphoribosyltransferase: hisG (RCA23_c21100); ATP phosphoribosyltransferase regulatory subunit: hisZ (RCA23_c21110).
(2) 1-(5-Phospho-D-ribosyl)-ATP <=> Phosphoribosyl-AMP. 1-(5-Phospho-D-ribosyl)-ATP + H2O <=> Phosphoribosyl-AMP + Diphosphate (R04035, EC 3.6.1.31). Catalysed by phosphoribosyl-ATP pyrophosphohydrolase: hisE (RCA23_c10150).
(3) Phosphoribosyl-AMP <=> 5-(5-Phospho-D-ribosylaminoformimino)-1-(5-phosphoribosyl)-imidazole-4-carboxamide. Phosphoribosyl-AMP + H2O <=> 5-(5-Phospho-D-ribosylaminoformimino)-1-(5-phosphoribosyl)-imidazole-4-carboxamide (R04037, EC 3.5.4.19). Catalysed by phosphoribosyl-AMP cyclohydrolase: hisI (RCA23_c15360).
(4) 5-(5-Phospho-D-ribosylaminoformimino)-1-(5-phosphoribosyl)-imidazole-4-carboxamide <=> N-(5'-Phospho-D-1'-ribulosylformimino)-5-amino-1-(5''-phospho-D-ribosyl)-4-imidazolecarboxamide (R04640, EC 5.3.1.16). Catalysed by phosphoribosylformimino-5-aminoimidazole carboxamide ribotide isomerase: hisA (RCA23_c10170).
(5) N-(5'-Phospho-D-1'-ribulosylformimino)-5-amino-1-(5''-phospho-D-ribosyl)-4-imidazolecarboxamide <=> D-erythro-1-(Imidazol-4-yl)glycerol 3-phosphate. N-(5'-Phospho-D-1'-ribulosylformimino)-5-amino-1-(5''-phospho-D-ribosyl)-4-imidazolecarboxamide + L-Glutamine <=> D-erythro-1-(Imidazol-4-yl)glycerol 3-phosphate + 1-(5'-Phosphoribosyl)-5-amino-4-imidazolecarboxamide + L-Glutamate (R04558, EC 4.3.2.10). Catalysed by imidazole glycerol-phosphate synthase subunit HisF: hisF (RCA23_c10160); imidazole glycerol-phosphate synthase subunit HisH: hisH (RCA23_c10180).
(6) D-erythro-1-(Imidazol-4-yl)glycerol 3-phosphate <=> 3-(Imidazol-4-yl)-2-oxopropyl phosphate. D-erythro-1-(Imidazol-4-yl)glycerol 3-phosphate <=> 3-(Imidazol-4-yl)-2-oxopropyl phosphate + H2O (R03457, EC 4.2.1.19). Catalysed by imidazoleglycerol-phosphate dehydratase: hisB (RCA23_c10190).
(7) 3-(Imidazol-4-yl)-2-oxopropyl phosphate <=> L-Histidinol phosphate. L-Histidinol phosphate + 2-Oxoglutarate <=> 3-(Imidazol-4-yl)-2-oxopropyl phosphate + L-Glutamate (R03243, EC 2.6.1.9). Catalysed by histidinol-phosphate aminotransferase: hisC1 (RCA23_c09770), hisC2 (RCA23_c21040).
(8) L-Histidinol phosphate <=> L-Histidinol. Reaction R03013. No gene is listed for this step.
(9) L-Histidinol <=> L-Histidinal. L-Histidinol + NAD+ <=> L-Histidinal + NADH + H+ (R03012, EC 1.1.1.23). Catalysed by histidinol dehydrogenase: hisD1 (RCA23_c03170).
(10) L-Histidinal <=> L-Histidine. L-Histidinal + H2O + NAD+ <=> L-Histidine + NADH + H+ (R01163, EC 1.1.1.23). Catalysed by histidinol dehydrogenase: hisD1.

Riboflavin biosynthesis, plants and bacteria, GTP => riboflavin/FMN/FAD (module M00125, partly present)
(1) GTP <=> 2,5-Diamino-6-(5-phospho-D-ribosylamino)pyrimidin-4(3H)-one. GTP + 4 H2O <=> Formate + 2,5-Diamino-6-(5-phospho-D-ribosylamino)pyrimidin-4(3H)-one + 2 Orthophosphate (R00425, EC 3.5.4.25). Catalysed by GTP cyclohydrolase II: ribA (RCA23_c29270); 3,4-dihydroxy 2-butanone 4-phosphate synthase / GTP cyclohydrolase II: ribB (RCA23_c21580).
(2) 2,5-Diamino-6-(5-phospho-D-ribosylamino)pyrimidin-4(3H)-one <=> 5-Amino-6-(5'-phosphoribosylamino)uracil. 2,5-Diamino-6-(5-phospho-D-ribosylamino)pyrimidin-4(3H)-one + H2O <=> 5-Amino-6-(5'-phosphoribosylamino)uracil + Ammonia (R03459, EC 3.5.4.26). Catalysed by diaminohydroxyphosphoribosylaminopyrimidine deaminase / 5-amino-6-(5-phosphoribosylamino)uracil reductase: ribD (RCA23_c21630).
(3) 5-Amino-6-(5'-phosphoribosylamino)uracil <=> 5-Amino-6-(5'-phospho-D-ribitylamino)uracil. 5-Amino-6-(5'-phospho-D-ribitylamino)uracil + NADP+ <=> 5-Amino-6-(5'-phosphoribosylamino)uracil + NADPH + H+ (R03458, EC 1.1.1.193). Catalysed by diaminohydroxyphosphoribosylaminopyrimidine deaminase / 5-amino-6-(5-phosphoribosylamino)uracil reductase: ribD.
(4) 5-Amino-6-(5'-phospho-D-ribitylamino)uracil <=> 5-Amino-6-(1-D-ribitylamino)uracil. Reaction R07280. No gene is listed for this step.
(5) New starting compound: D-Ribulose 5-phosphate <=> L-3,4-Dihydroxybutan-2-one 4-phosphate. D-Ribulose 5-phosphate <=> L-3,4-Dihydroxybutan-2-one 4-phosphate + Formate (R07281, EC 4.1.99.12). Catalysed by 3,4-dihydroxy 2-butanone 4-phosphate synthase / GTP cyclohydrolase II: ribB.
(6) 5-Amino-6-(1-D-ribitylamino)uracil + L-3,4-Dihydroxybutan-2-one 4-phosphate <=> 6,7-Dimethyl-8-(D-ribityl)lumazine. 5-Amino-6-(1-D-ribitylamino)uracil + L-3,4-Dihydroxybutan-2-one 4-phosphate <=> 6,7-Dimethyl-8-(D-ribityl)lumazine + 2 H2O + Orthophosphate (R04457, EC 2.5.1.78). Catalysed by 6,7-dimethyl-8-ribityllumazine synthase: ribH (RCA23_c21570).
(7) 6,7-Dimethyl-8-(D-ribityl)lumazine <=> Riboflavin. 2 6,7-Dimethyl-8-(D-ribityl)lumazine <=> Riboflavin + 5-Amino-6-(1-D-ribitylamino)uracil (R00066, EC 2.5.1.9). Catalysed by riboflavin synthase: ribE (RCA23_c21590).
(8) Riboflavin <=> FMN. ATP + Riboflavin <=> ADP + FMN (R00549, EC 2.7.1.26). Catalysed by riboflavin kinase / FMN adenylyltransferase: ribF (RCA23_c20850).
(9) FMN <=> FAD. ATP + FMN <=> Diphosphate + FAD (R00161, EC 2.7.7.2). Catalysed by riboflavin kinase / FMN adenylyltransferase: ribF.

Lysine biosynthesis, DAP aminotransferase pathway, aspartate => lysine (module M00527, partly present)
(1) L-Aspartate <=> 4-Phospho-L-aspartate. ATP + L-Aspartate <=> ADP + 4-Phospho-L-aspartate (R00480, EC 2.7.2.4). Catalysed by aspartate kinase: lysC (RCA23_c19320).
(2) 4-Phospho-L-aspartate <=> L-Aspartate 4-semialdehyde. L-Aspartate 4-semialdehyde + Orthophosphate + NADP+ <=> 4-Phospho-L-aspartate + NADPH + H+ (R02291, EC 1.2.1.11). Catalysed by aspartate-semialdehyde dehydrogenase: asd (RCA23_c04810).
(3) L-Aspartate 4-semialdehyde <=> (2S,4S)-4-Hydroxy-2,3,4,5-tetrahydrodipicolinate. L-Aspartate 4-semialdehyde + Pyruvate <=> (2S,4S)-4-Hydroxy-2,3,4,5-tetrahydrodipicolinate + H2O (R10147, EC 4.3.3.7). Catalysed by 4-hydroxy-tetrahydrodipicolinate synthase: dapA1 (RCA23_c03580), dapA2 (RCA23_c04870).
(4) (2S,4S)-4-Hydroxy-2,3,4,5-tetrahydrodipicolinate <=> 2,3,4,5-Tetrahydrodipicolinate. 2,3,4,5-Tetrahydrodipicolinate + NAD+ + H2O <=> (2S,4S)-4-Hydroxy-2,3,4,5-tetrahydrodipicolinate + NADH + H+ (R04198, EC 1.17.1.8). Catalysed by 4-hydroxy-tetrahydrodipicolinate reductase: dapA4 (RCA23_c28640). Alternatively: 2,3,4,5-Tetrahydrodipicolinate + NADP+ + H2O <=> (2S,4S)-4-Hydroxy-2,3,4,5-tetrahydrodipicolinate + NADPH + H+ (R04199, EC 1.17.1.8). Catalysed by 4-hydroxy-tetrahydrodipicolinate reductase: dapA4.
(5) 2,3,4,5-Tetrahydrodipicolinate <=> LL-2,6-Diaminoheptanedioate. Reaction R07613. No gene is listed for this step.
(6) LL-2,6-Diaminoheptanedioate <=> meso-2,6-Diaminoheptanedioate (R02735, EC 5.1.1.7). Catalysed by diaminopimelate epimerase: dapF (RCA23_c00750).
(7) meso-2,6-Diaminoheptanedioate <=> L-Lysine. meso-2,6-Diaminoheptanedioate <=> L-Lysine + CO2 (R00451, EC 4.1.1.20). Catalysed by diaminopimelate decarboxylase: lysA (RCA23_c05920).

Heme biosynthesis, plants and bacteria, glutamate => heme (module M00121, partly present)
(1) L-Glutamate <=> L-Glutamyl-tRNA(Glu). tRNA(Glu) + L-Glutamate + ATP <=> L-Glutamyl-tRNA(Glu) + Diphosphate + AMP (R05578, EC 6.1.1.17). Catalysed by glutamyl-tRNA synthetase: gltX2 (RCA23_c14880), gltX1 (RCA23_c25100).
(2) L-Glutamyl-tRNA(Glu) <=> (S)-4-Amino-5-oxopentanoate. Reaction R04109. No gene is listed for this step.
(3) (S)-4-Amino-5-oxopentanoate <=> 5-Aminolevulinate. Reaction R02272. No gene is listed for this step.
(4) 5-Aminolevulinate <=> Porphobilinogen. 2 5-Aminolevulinate <=> Porphobilinogen + 2 H2O (R00036, EC 4.2.1.24). Catalysed by porphobilinogen synthase: hemB (RCA23_c15840).
(5) Porphobilinogen <=> Hydroxymethylbilane. 4 Porphobilinogen + H2O <=> Hydroxymethylbilane + 4 Ammonia (R00084, EC 2.5.1.61). Catalysed by hydroxymethylbilane synthase: hemC (RCA23_c29780).
(6) Hydroxymethylbilane <=> Uroporphyrinogen III. Hydroxymethylbilane <=> Uroporphyrinogen III + H2O (R03165, EC 4.2.1.75). Catalysed by uroporphyrinogen-III synthase: hemD (RCA23_c29470).
(7) Uroporphyrinogen III <=> Coproporphyrinogen III. Uroporphyrinogen III <=> Coproporphyrinogen III + 4 CO2 (R03197, EC 4.1.1.37). Catalysed by uroporphyrinogen decarboxylase: hemE (RCA23_c29770).
(8) Coproporphyrinogen III <=> Protoporphyrinogen IX. Coproporphyrinogen III + Oxygen <=> Protoporphyrinogen IX + 2 CO2 + 2 H2O (R03220, EC 1.3.3.3). Catalysed by coproporphyrinogen III oxidase: hemF (RCA23_c06380).
(9) Protoporphyrinogen IX => Protoporphyrin. Reaction R03222 or R09489 or R12605. No gene is listed for this step.
(10) Protoporphyrin <=> Heme. Protoporphyrin + Fe2+ <=> Heme + 2 H+ (R00310, EC 4.98.1.1). Catalysed by protoporphyrin/coproporphyrin ferrochelatase: hemH (RCA23_c30760).

Shikimate pathway, phosphoenolpyruvate + erythrose-4P => chorismate (module M00022, partly present)
(1) Phosphoenolpyruvate + D-Erythrose 4-phosphate <=> 2-Dehydro-3-deoxy-D-arabino-heptonate 7-phosphate. Phosphoenolpyruvate + D-Erythrose 4-phosphate + H2O <=> 2-Dehydro-3-deoxy-D-arabino-heptonate 7-phosphate + Orthophosphate (R01826, EC 2.5.1.54). Catalysed by 3-deoxy-7-phosphoheptulonate synthase: RCA23_c16060.
(2) 2-Dehydro-3-deoxy-D-arabino-heptonate 7-phosphate <=> 3-Dehydroquinate. 2-Dehydro-3-deoxy-D-arabino-heptonate 7-phosphate <=> 3-Dehydroquinate + Orthophosphate (R03083, EC 4.2.3.4). Catalysed by 3-dehydroquinate synthase: aroB (RCA23_c15100).
(3) 3-Dehydroquinate <=> 3-Dehydroshikimate. 3-Dehydroquinate <=> 3-Dehydroshikimate + H2O (R03084, EC 4.2.1.10). Catalysed by 3-dehydroquinate dehydratase II: aroQ (RCA23_c20530).
(4) 3-Dehydroshikimate <=> Shikimate. Reaction R02413. No gene is listed for this step.
(5) Shikimate <=> Shikimate 3-phosphate. ATP + Shikimate <=> ADP + Shikimate 3-phosphate (R02412, EC 2.7.1.71). Catalysed by shikimate kinase: aroK1 (RCA23_c15090).
(6) Shikimate 3-phosphate <=> 5-O-(1-Carboxyvinyl)-3-phosphoshikimate. Phosphoenolpyruvate + Shikimate 3-phosphate <=> Orthophosphate + 5-O-(1-Carboxyvinyl)-3-phosphoshikimate (R03460, EC 2.5.1.19). Catalysed by 3-phosphoshikimate 1-carboxyvinyltransferase: aroA (RCA23_c20050).
(7) 5-O-(1-Carboxyvinyl)-3-phosphoshikimate <=> Chorismate. 5-O-(1-Carboxyvinyl)-3-phosphoshikimate <=> Chorismate + Orthophosphate (R01714, EC 4.2.3.5). Catalysed by chorismate synthase: aroC (RCA23_c00290).

Siroheme biosynthesis, glutamyl-tRNA => siroheme (module M00846, partly present)
(1) L-Glutamyl-tRNA(Glu) <=> (S)-4-Amino-5-oxopentanoate. Reaction R04109. No gene is listed for this step.
(2) (S)-4-Amino-5-oxopentanoate <=> 5-Aminolevulinate. Reaction R02272. No gene is listed for this step.
(3) 5-Aminolevulinate <=> Porphobilinogen. Reaction R00036 (hemB), as in step 4 of module M00121.
(4) Porphobilinogen <=> Hydroxymethylbilane. Reaction R00084 (hemC), as in step 5 of module M00121.
(5) Hydroxymethylbilane <=> Uroporphyrinogen III. Reaction R03165 (hemD), as in step 6 of module M00121.
(6) Uroporphyrinogen III <=> Precorrin 2. 2 S-Adenosyl-L-methionine + Uroporphyrinogen III <=> 2 S-Adenosyl-L-homocysteine + Precorrin 2 (R03194, EC 2.1.1.107). Catalysed by uroporphyrin-III C-methyltransferase / precorrin-2 dehydrogenase / sirohydrochlorin ferrochelatase: cysG (RCA23_c14410); uroporphyrin-III C-methyltransferase: cobA (RCA23_c16620).
(7) Precorrin 2 <=> Sirohydrochlorin. Precorrin 2 + NAD+ <=> Sirohydrochlorin + NADH + H+ (R03947, EC 1.3.1.76). Catalysed by uroporphyrin-III C-methyltransferase / precorrin-2 dehydrogenase / sirohydrochlorin ferrochelatase: cysG.
(8) Sirohydrochlorin <=> Siroheme. Siroheme + 2 H+ <=> Fe2+ + Sirohydrochlorin (R02864, EC 4.99.1.4). Catalysed by uroporphyrin-III C-methyltransferase / precorrin-2 dehydrogenase / sirohydrochlorin ferrochelatase: cysG.

Glyoxylate cycle (module M00012, partly present)
(1) Acetyl-CoA + Oxaloacetate <=> Citrate. Citrate + CoA <=> Acetyl-CoA + H2O + Oxaloacetate (R00351, EC 2.3.3.1). Catalysed by citrate synthase: gltA (RCA23_c14870).
(2) Citrate <=> cis-Aconitate. Citrate <=> cis-Aconitate + H2O (R01325, EC 4.2.1.3). Catalysed by aconitate hydratase A / 2-methylisocitrate dehydratase: acnA (RCA23_c18290).
(3) cis-Aconitate <=> Isocitrate. Isocitrate <=> cis-Aconitate + H2O (R01900, EC 4.2.1.3). Catalysed by aconitate hydratase A / 2-methylisocitrate dehydratase: acnA.
(4) Isocitrate <=> Glyoxylate. Reaction R00479. No gene is listed for this step.
(5) Acetyl-CoA + Glyoxylate <=> (S)-Malate. (S)-Malate + CoA <=> Acetyl-CoA + H2O + Glyoxylate (R00472, EC 2.3.3.9). Catalysed by malate synthase: glcB (RCA23_c10630).
(6) (S)-Malate <=> Oxaloacetate. (S)-Malate + NAD+ <=> Oxaloacetate + NADH + H+ (R00342, EC 1.1.1.37). Catalysed by malate dehydrogenase: mdh (RCA23_c14010).

Ubiquinone biosynthesis, prokaryotes, chorismate (+ polyprenyl-PP) => ubiquinol (module M00117, partly present)
(1) Chorismate <=> 4-Hydroxybenzoate. Reaction R01302. No gene is listed for this step.
(2) 4-Hydroxybenzoate + all-trans-Polyprenyl diphosphate <=> 4-Hydroxy-3-polyprenylbenzoate. all-trans-Polyprenyl diphosphate + 4-Hydroxybenzoate <=> 4-Hydroxy-3-polyprenylbenzoate + Diphosphate (R05000, EC 2.5.1.39). Catalysed by 4-hydroxybenzoate polyprenyltransferase: RCA23_c05570.
(3) 4-Hydroxy-3-polyprenylbenzoate <=> 2-Polyprenylphenol. Reaction R04985. No gene is listed for this step.
(4) 2-Polyprenylphenol <=> 2-Polyprenyl-6-hydroxyphenol. Reaction R08768. No gene is listed for this step.
